Starch and sucrose metabolism in Coprococcus eutactus 1 (metagenomic species pangenome msp_0179)
Subsystem of Gut microbiome atlas model msp_0179, a genome-scale metabolic model of Coprococcus eutactus 1 (metagenomic species pangenome msp_0179). It holds 20 reactions.
The model file names no subsystems; reactions are grouped by the subsystem or pathway that their identifiers have in BiGG, VMH, KEGG or MetaCyc, so a group may be only a fragment of its pathway.

reaction | equation | compartment | EC | gene rule | PMID
beta-D-Glucoside glucohydrolase | H2O + CELB => 2 beta-D-Glucose | cytosol | 3.2.1.21 | - | -
1,4-beta-D-Glucan glucohydrolase | H2O + CELB => 2 D-Glucose | cytosol | 3.2.1.74, 3.2.1.21 | - | -
Cellobiose:orthophosphate alpha-D-glucosyltransferase | Phosphate + H+ + CELB <=> D-Glucose + Glucose-1-phosphate | cytosol | 2.4.1.20 | - | -
alpha,alpha-Trehalose:orthophosphate beta-D-glucosyltransferase | Phosphate + H+ + TRHL <=> D-Glucose + beta-D-Glucose 1-phosphate | cytosol | 2.4.1.64 | - | -
Amylomaltase (maltotriose) | Maltose + Amylotriose <=> D-Glucose + Maltotetraose | cytosol | 2.4.1.25 | - | -
Amylomaltase (maltotetraose) | Maltose + Maltotetraose <=> D-Glucose + Maltopentaose | cytosol | 2.4.1.25 | - | -
Amylomaltase (maltopentaose) | Maltose + Maltopentaose <=> D-Glucose + Maltohexaose | cytosol | 2.4.1.25 | - | -
beta-D-Glucose 1-phosphate 1,6-phosphomutase | beta-D-Glucose 1-phosphate <=> beta-D-Glucose 6-phosphate | cytosol | 5.4.2.6 | - | -
ATP:alpha-D-glucose-1-phosphate adenyltransferase | ATP + Glucose-1-phosphate <=> PPi + ADPglucose | cytosol | 2.7.7.27 | - | -
1,4-alpha-D-Glucan:orthophosphate alpha-D-glucosyltransferase | Phosphate + H+ + Starch <=> Glucose-1-phosphate + Amylose | cytosol | 2.4.1.1 | - | -
UDP-D-glucuronate carboxy-lyase | H+ + UDPglucuronate <=> CO2 + UDP-xylose | cytosol | 4.1.1.35 | - | -
UDPglucuronate 4-epimerase | UDPglucuronate <=> UDPgalacturonate | cytosol | 5.1.3.6 | - | -
Sucrose 6-phosphate fructohydrolase | H2O + 6-Phosphosucrose => D-glucose-6-phosphate + D-Fructose | cytosol | 3.2.1.26 | - | -
Dextrin 6-alpha-D-glucanohydrolase | H2O + Starch => D-Glucose + Amylose | cytosol | 3.2.1.33 | - | -
Cyclomaltodextrin dextrin-hydrolase (decyclizing) | H2O + Cyclomaltodextrin => Maltodextrin | cytosol | 3.2.1.54 | - | -
D-Glucoside glucohydrolase | H2O + D-Glucoside => D-Glucose + ROH | cytosol | 3.2.1.21 | - | -
1,4-alpha-D-Glucan maltohydrolase | Starch => 4 D-Glucose + Maltose | cytosol | 3.2.1.2 | - | -
alpha-D-Glucoside glucohydrolase | H2O + Maltose => 2 D-Glucose | cytosol | 3.2.1.20 | - | -
Maltose alpha-D-glucosylmutase | Maltose <=> TRHL | cytosol | 5.4.99.16 | - | -
Protein-N(pai)-phosphohistidine:sugar N(pai)-phosphotransferase | H+ + Maltose + Protein N-pros-phosphohistidine => maltose-6-phosphate + Protein histidine | cytosol | 2.7.1.69 | - | -